# Phenylalanine, tyrosine and tryptophan biosynthesis - Xylella fastidiosa subsp. fastidiosa GB514
KEGG pathway xff00400
Organism: Xylella fastidiosa subsp. fastidiosa GB514 (Prokaryotes > Bacteria > other Gammaproteobacteria > Xylella)
The steps and any description are KEGG's general ones. This genome's genes are matched to them by orthology.
Class: Metabolism > Amino acid metabolism

Tryptophan biosynthesis, chorismate => tryptophan (module M00023, complete in this genome)
1. Chorismate => Anthranilate. Chorismate + Ammonia <=> Anthranilate + Pyruvate + H2O (R00985, EC 4.1.3.27). Catalysed by anthranilate synthase component I: XFLM_06140, XFLM_10100; anthranilate synthase component II: XFLM_06145, XFLM_10095. Alternatively: Chorismate + L-Glutamine <=> Anthranilate + Pyruvate + L-Glutamate (R00986, EC 4.1.3.27). Catalysed by anthranilate synthase component I: XFLM_06140, XFLM_10100; anthranilate synthase component II: XFLM_06145, XFLM_10095.
2. Anthranilate <=> N-(5-Phospho-D-ribosyl)anthranilate. N-(5-Phospho-D-ribosyl)anthranilate + Diphosphate <=> Anthranilate + 5-Phospho-alpha-D-ribose 1-diphosphate (R01073, EC 2.4.2.18). Catalysed by anthranilate phosphoribosyltransferase: trpD (XFLM_06150).
3. N-(5-Phospho-D-ribosyl)anthranilate <=> 1-(2-Carboxyphenylamino)-1-deoxy-D-ribulose 5-phosphate (R03509, EC 5.3.1.24). Catalysed by phosphoribosylanthranilate isomerase: XFLM_08595.
4. 1-(2-Carboxyphenylamino)-1-deoxy-D-ribulose 5-phosphate <=> Indoleglycerol phosphate. 1-(2-Carboxyphenylamino)-1-deoxy-D-ribulose 5-phosphate <=> Indoleglycerol phosphate + CO2 + H2O (R03508, EC 4.1.1.48). Catalysed by indole-3-glycerol phosphate synthase: trpC (XFLM_06155).
5. Indoleglycerol phosphate <=> L-Tryptophan. L-Serine + Indoleglycerol phosphate <=> L-Tryptophan + D-Glyceraldehyde 3-phosphate + H2O (R02722, EC 4.2.1.20). Catalysed by tryptophan synthase alpha chain: trpA (XFLM_08610); tryptophan synthase beta chain: XFLM_08605.

Phenylalanine biosynthesis, chorismate => phenylpyruvate => phenylalanine (module M00024, complete in this genome)
1. Chorismate <=> Prephenate (R01715, EC 5.4.99.5). Catalysed by chorismate mutase: XFLM_07540; chorismate mutase / prephenate dehydratase: XFLM_00905.
2. Prephenate => Phenylpyruvate. Prephenate <=> Phenylpyruvate + H2O + CO2 (R01373, EC 4.2.1.51). Catalysed by chorismate mutase / prephenate dehydratase: XFLM_00905.
3. Phenylpyruvate <=> L-Phenylalanine. L-Phenylalanine + 2-Oxoglutarate <=> Phenylpyruvate + L-Glutamate (R00694, EC 2.6.1.57, 2.6.1.9). Catalysed by histidinol-phosphate aminotransferase: XFLM_00390; aromatic-amino-acid transaminase: XFLM_05365.

Tyrosine biosynthesis, chorismate => HPP => tyrosine (module M00025, complete in this genome)
1. Chorismate <=> Prephenate. Reaction R01715 (XFLM_07540, XFLM_00905), as in step 1 of module M00024.
2. Prephenate <=> 3-(4-Hydroxyphenyl)pyruvate. Prephenate + NAD+ <=> 3-(4-Hydroxyphenyl)pyruvate + CO2 + NADH + H+ (R01728, EC 1.3.1.12). Catalysed by prephenate dehydrogenase: XFLM_00965.
3. 3-(4-Hydroxyphenyl)pyruvate <=> L-Tyrosine. L-Tyrosine + 2-Oxoglutarate <=> 3-(4-Hydroxyphenyl)pyruvate + L-Glutamate (R00734, EC 2.6.1.57, 2.6.1.9). Catalysed by histidinol-phosphate aminotransferase: XFLM_00390; aromatic-amino-acid transaminase: XFLM_05365.

Shikimate pathway, phosphoenolpyruvate + erythrose-4P => chorismate (module M00022, partly present)
1. Phosphoenolpyruvate + D-Erythrose 4-phosphate => 2-Dehydro-3-deoxy-D-arabino-heptonate 7-phosphate. Phosphoenolpyruvate + D-Erythrose 4-phosphate + H2O <=> 2-Dehydro-3-deoxy-D-arabino-heptonate 7-phosphate + Orthophosphate (R01826, EC 2.5.1.54). Catalysed by 3-deoxy-7-phosphoheptulonate synthase: XFLM_05320.
2. 2-Dehydro-3-deoxy-D-arabino-heptonate 7-phosphate => 3-Dehydroquinate. 2-Dehydro-3-deoxy-D-arabino-heptonate 7-phosphate <=> 3-Dehydroquinate + Orthophosphate (R03083, EC 4.2.3.4). Catalysed by 3-dehydroquinate synthase: aroB (XFLM_08400).
3. 3-Dehydroquinate <=> 3-Dehydroshikimate. 3-Dehydroquinate <=> 3-Dehydroshikimate + H2O (R03084, EC 4.2.1.10). Catalysed by 3-dehydroquinate dehydratase II: XFLM_05415.
4. 3-Dehydroshikimate <=> Shikimate. Shikimate + NADP+ <=> 3-Dehydroshikimate + NADPH + H+ (R02413, EC 1.1.1.25). Catalysed by shikimate dehydrogenase: aroE (XFLM_01870).
5. Shikimate => Shikimate 3-phosphate. ATP + Shikimate <=> ADP + Shikimate 3-phosphate (R02412, EC 2.7.1.71). Catalysed by shikimate kinase: aroK (XFLM_08405).
6. Shikimate 3-phosphate <=> 5-O-(1-Carboxyvinyl)-3-phosphoshikimate. Phosphoenolpyruvate + Shikimate 3-phosphate <=> Orthophosphate + 5-O-(1-Carboxyvinyl)-3-phosphoshikimate (R03460, EC 2.5.1.19). Catalysed by 3-phosphoshikimate 1-carboxyvinyltransferase: XFLM_00895.
7. 5-O-(1-Carboxyvinyl)-3-phosphoshikimate => Chorismate. Reaction R01714. No gene is listed for this step.

Further reactions
Prephenate => L-Arogenate. Oxaloacetate + L-Arogenate <=> L-Aspartate + Prephenate (R01731, EC 2.6.1.57). Catalysed by aromatic-amino-acid transaminase: XFLM_05365.
L-Arogenate => L-Phenylalanine. L-Arogenate <=> L-Phenylalanine + H2O + CO2 (R00691, EC 4.2.1.51). Catalysed by chorismate mutase / prephenate dehydratase: XFLM_00905.
Chorismate => 3-Hydroxybenzoate. Chorismate <=> 3-Hydroxybenzoate + Pyruvate (R10597, EC 4.1.3.45). Catalysed by chorismate lyase / 3-hydroxybenzoate synthase: XFLM_03915.
Indoleglycerol phosphate <=> Indole. Indoleglycerol phosphate <=> Indole + D-Glyceraldehyde 3-phosphate (R02340, EC 4.2.1.20). Catalysed by tryptophan synthase alpha chain: trpA; tryptophan synthase beta chain: XFLM_08605.
Indole => L-Tryptophan. L-Serine + Indole <=> L-Tryptophan + H2O (R00674, EC 4.2.1.20). Catalysed by tryptophan synthase alpha chain: trpA; tryptophan synthase beta chain: XFLM_08605.

Modules complete in this genome
Tryptophan biosynthesis, chorismate => tryptophan (M00023)
Phenylalanine biosynthesis, chorismate => phenylpyruvate => phenylalanine (M00024)
Tyrosine biosynthesis, chorismate => HPP => tyrosine (M00025)
